One subsystem of AGORA2 Streptococcus mutans TCI 70, a genome-scale metabolic model of Streptococcus mutans TCI 70, version 2.01: 26 reactions and 27 genes.

1. 4-amino-4-deoxychorismate synthase, EC 2.6.1.85
   chorismate + L-glutamine => 4-amino-4-deoxychorismate + L-glutamate  (cytosol)
   Genes: K59_RS0102295 or K59_RS0102295

2. 4-aminobenzoate synthase, EC 4.1.3.38
   4-amino-4-deoxychorismate => 4-Aminobenzoate + proton + Pyruvate  (cytosol)
   Genes: WP_002264063.1

3. dihydropteroate synthase, EC 2.5.1.15
   2-Amino-4-hydroxy-6-hydroxymethyl-7,8-dihydropteridine + 4-Aminobenzoate => Dihydropteroate + Water  (cytosol)
   Genes: (K59_RS0104215 or folP [WP_002262833.1]) or WP_019316323.1

4. dihydrofolate synthase, EC 6.3.2.12
   ATP + Dihydropteroate + L-glutamate => ADP + 7,8-Dihydrofolate + proton + hydrogenphosphate  (cytosol)
   Genes: (I6L88_RS04505 [WP_002262831.1] or K59_RS0103660 or K59_RS0104205) and (K59_RS0103660 or K59_RS0104205 or WP_019322540.1)

5. dihydrofolate reductase, EC 1.5.1.3
   7,8-Dihydrofolate + Nicotinamide adenine dinucleotide phosphate <=> Folate + Nicotinamide adenine dinucleotide phosphate - reduced  (cytosol)
   Genes: I6L88_RS04590 [WP_002262814.1] or K59_RS0104120

6. Dihydrofolate Reductase, EC 1.5.1.3
   7,8-Dihydrofolate + proton + Nicotinamide adenine dinucleotide phosphate - reduced <=> Nicotinamide adenine dinucleotide phosphate + 5,6,7,8-Tetrahydrofolate  (cytosol)
   Genes: I6L88_RS04590 [WP_002262814.1] or K59_RS0104120

7. 5-Formyltetrahydrofolate:L-glutamate N-formiminotransferase
   5-formyltetrahydrofolate(2-) + L-glutamate <=> proton + N-Formyl-L-glutamate + 5,6,7,8-Tetrahydrofolate  (cytosol)
   Genes: K59_RS0102040 or WP_002266353.1

8. TetrahydrofolateL-glutamate gamma-ligase (ADP-forming), EC 6.3.2.17
   ATP + L-glutamate + 5,6,7,8-Tetrahydrofolate => ADP + proton + hydrogenphosphate + Tetrahydrofolyl-[Glu](2)  (cytosol)
   Genes: (K59_RS0104205 or I6L88_RS04505 [WP_002262831.1] or K59_RS0103660) and (K59_RS0103660 or K59_RS0104205 or WP_019322540.1)

9. Formate-Tetrahydrofolate Ligase, EC 6.3.2.17
   ATP + Formate + 5,6,7,8-Tetrahydrofolate => 10-Formyltetrahydrofolate + ADP + hydrogenphosphate  (cytosol)
   Genes: K59_RS0104705 or WP_019322580.1

10. Folylpolyglutamate Synthetase (10Fthf), EC 6.3.2.17
   10-Formyltetrahydrofolate + ATP + 4 L-glutamate => 10-formyltetrahydrofolate-[Glu](5) + ADP + 3 Water + proton + hydrogenphosphate  (cytosol)
   Genes: (K59_RS0104205 or WP_019322540.1 or K59_RS0103660) and (K59_RS0103660 or I6L88_RS04505 [WP_002262831.1] or K59_RS0104205)

11. Methenyltetrahydrofolate Cyclohydrolase, EC 3.5.4.9
   Water + 5,10-Methenyltetrahydrofolate <=> 10-Formyltetrahydrofolate + proton  (cytosol)
   Genes: (K59_RS0104705 or WP_019322580.1) or (K59_RS0102475 and K59_RS0102475)

12. Glutamate formiminotransferase (EC 2.1.2.5) @ Glutamate formyltransferase
   5-Formiminotetrahydrofolate + L-glutamate <=> N-Formimidoyl-L-glutamate + proton + 5,6,7,8-Tetrahydrofolate  (cytosol)
   Genes: K59_RS0102040 or WP_002266353.1

13. Glycine Cleavage System, EC 2.1.2.10
   Glycine + Nicotinamide adenine dinucleotide + 5,6,7,8-Tetrahydrofolate => Carbon dioxide + 5,10-Methylenetetrahydrofolate + Nicotinamide adenine dinucleotide - reduced + Ammonium  (cytosol)
   Genes: WP_002267558.1 or K59_RS0100195

14. methylenetetrahydrofolate reductase NADPH2, EC 1.5.1.20
   5-Methyltetrahydrofolate + Nicotinamide adenine dinucleotide phosphate <=> 2 proton + 5,10-Methylenetetrahydrofolate + Nicotinamide adenine dinucleotide phosphate - reduced  (cytosol)
   Genes: K59_RS0103825

15. Methylenetetrahydrofolate Dehydrogenase (NADP), EC 1.5.1.5
   5,10-Methylenetetrahydrofolate + Nicotinamide adenine dinucleotide phosphate <=> 5,10-Methenyltetrahydrofolate + Nicotinamide adenine dinucleotide phosphate - reduced  (cytosol)
   Genes: K59_RS0102475 and K59_RS0102475

16. aminomethyltransferase
   5-formyltetrahydrofolate(2-) + proton <=> Water + 5,10-Methenyltetrahydrofolate  (cytosol)
   Genes: WP_002267558.1 or K59_RS0100195

17. rxn03005
   N2-Formyl-N1-(5-phospho-D-ribosyl)glycinamide + 2 proton + 5,6,7,8-Tetrahydrofolate <=> N1-(5-Phospho-D-ribosyl)glycinamide + Water + 5,10-Methenyltetrahydrofolate  (cytosol)
   Genes: WP_002267558.1 or K59_RS0100195

18. dihydropteroate synthase, EC 2.5.1.15
   2-Amino-4-hydroxy-6-hydroxymethyl-7,8-dihydropteridine diphosphate + 4-Aminobenzoate => Dihydropteroate + Diphosphate  (cytosol)
   Genes: (folP [WP_002262833.1] or K59_RS0104215) or WP_019316323.1

19. Meso-diaminopimelate D-dehydrogenase, EC 1.4.1.16
   meso-2,6-Diaminoheptanedioate + Water + Nicotinamide adenine dinucleotide phosphate <=> proton + L-2-Amino-6-oxopimelate + Nicotinamide adenine dinucleotide phosphate - reduced + Ammonium  (cytosol)
   Genes: WP_019322554.1

20. dihydroneopterin aldolase, EC 4.1.2.25
   Dihydroneopterin => 2-Amino-4-hydroxy-6-hydroxymethyl-7,8-dihydropteridine + glycolaldehyde  (cytosol)
   Genes: folB [WP_002262834.1] or K59_RS0104220

21. 2-amino-4-hydroxy-6-hydroxymethyldihydropteridine diphosphokinase, EC 2.7.6.3
   2-Amino-4-hydroxy-6-hydroxymethyl-7,8-dihydropteridine + ATP => 2-Amino-4-hydroxy-6-hydroxymethyl-7,8-dihydropteridine diphosphate + AMP + proton  (cytosol)
   Genes: K59_RS0104225

22. 5-Formethyltetrahydrofolate Cyclo-Ligase, EC 6.3.3.2
   5-formyltetrahydrofolate(2-) + ATP => ADP + 5,10-Methenyltetrahydrofolate + hydrogenphosphate  (cytosol)
   Genes: (WP_002268013.1 or K59_RS0101290) or WP_002264101.1

23. GTP 7, 8-8, 9-Dihydrolase, EC 3.5.4.16
   GTP + Water => Formamidopyrimidine nucleoside triphosphate  (cytosol)
   Genes: K59_RS0104210

24. Formamidopyrimidine Nucleoside Triphosphate 7, 8-8, 9-Dihydrolase, EC 3.5.4.16
   Formamidopyrimidine nucleoside triphosphate + Water => 2,5-Diaminopyrimidine nucleoside triphosphate + Formate + proton  (cytosol)
   Genes: K59_RS0104210

25. GTP 7, 8-8, 9-Dihydrolase, EC 3.5.4.16
   2,5-Diaminopyrimidine nucleoside triphosphate => 2,5-Diamino-6-(5-triphosphoryl-3,4-trihydroxy-2-oxopentyl)- amino-4-oxopyrimidine  (cytosol)
   Genes: K59_RS0104210

26. 2-Amino-4-Hydroxy-6- (Erythro-1, 2, 3-Trihydroxypropyl) Dihydropteridine Triphosphate 7, 8-8, 9-Dihydrolase, EC 3.5.4.16
   7,8-dihydroneopterin 3-triphosphate(4-) + Water => 2,5-Diamino-6-(5-triphosphoryl-3,4-trihydroxy-2-oxopentyl)- amino-4-oxopyrimidine  (cytosol)
   Genes: K59_RS0104210

Genes: K59_RS0102040, WP_002266353.1, WP_002264063.1, K59_RS0102295, WP_019322554.1, I6L88_RS04590, K59_RS0104120, I6L88_RS04505, K59_RS0103660, K59_RS0104205, WP_019322540.1, folB, K59_RS0104220, K59_RS0104215, folP, WP_019316323.1, WP_002267558.1, K59_RS0100195, WP_002268013.1, K59_RS0101290, WP_002264101.1, K59_RS0104705, WP_019322580.1, K59_RS0104225, K59_RS0103825, K59_RS0102475, K59_RS0104210

Subsystem: Folate metabolism